Methane metabolism in Erysipelatoclostridium ramosum (metagenomic species pangenome msp_0153)
Subsystem of Gut microbiome atlas model msp_0153, a genome-scale metabolic model of Erysipelatoclostridium ramosum (metagenomic species pangenome msp_0153). It holds 6 reactions.
The model file names no subsystems; reactions are grouped by the subsystem or pathway that their identifiers have in BiGG, VMH, KEGG or MetaCyc, so a group may be only a fragment of its pathway.

reaction | equation | compartment | EC | gene rule | PMID
S-Formylglutathione hydrolase | H2O + S-Formylglutathione → GSH + Formate + H+ | cytosol | 3.1.2.12 | - | -
rxn03644 | D-arabino-6-Phospho-hex-3-ulose ⇌ D-fructose-6-phosphate | cytosol | 5.-.-.- | - | -
ATP:D-fructose-6-phosphate 1-phosphotransferase | ATP + D-fructose-6-phosphate → ADP + D-fructose-1,6-bisphosphate | cytosol | 2.7.1.11 | - | -
D-Fructose-1,6-bisphosphate 1-phosphohydrolase | H2O + D-fructose-1,6-bisphosphate → Phosphate + H+ + D-fructose-6-phosphate | cytosol | 3.1.3.11 | - | -
D-Fructose-1,6-bisphosphate D-glyceraldehyde-3-phosphate-lyase | D-fructose-1,6-bisphosphate ⇌ Glycerone-phosphate + Glyceraldehyde3-phosphate | cytosol | 4.1.2.13 | - | -
Hydrogen:(acceptor) oxidoreductase | Coenzyme F420 + H2 → Reduced coenzyme F420 | cytosol | 1.12.98.1 | - | -